One subsystem of 177416.18 (emmamglass/PATHGENN), a genome-scale metabolic model of Francisella tularensis subsp. tularensis SCHU S4: 5 reactions and 4 genes.
The model file names no subsystems; reactions are grouped by the subsystem or pathway that their identifiers have in BiGG, VMH, KEGG or MetaCyc, so a group may be only a fragment of its pathway.
Identifiers like ftl:FTL_1728 are KEGG genes, often of other species, which seem to stand in for this genome's matching genes.

reaction | equation | compartment | EC | gene rule | PMID
1,2-Diacyl-sn-glycerol 3-phosphate phosphohydrolase | 1,2-diacyl-sn-glycerol 3-phosphate + H2O <=> 1,2-Diacyl-sn-glycerol + Phosphate | cytosol | 3.1.3.4, 3.1.3.81 | ftl:FTL_1728 | -
Diacylglycerol Acylhydrolase | H2O + 1,2-Diacyl-sn-glycerol <=> Glyceride + Carboxylic acid + H+ | cytosol | 3.1.1.3, 3.1.1.79 | metg:HT051_13910 | -
Triacylglycerol acylhydrolase | Triglyceride + H2O <=> 1,2-Diacyl-sn-glycerol + Fatty acid + H+ | cytosol | 3.1.1.3 | metg:HT051_13910 | -
ATP:glycerol 3-phosphotransferase | ATP + Glycerol <=> ADP + H+ + Glycerol-3-phosphate | cytosol | 2.7.1.30 | ftu:FTT_0130 | -
D-Glyceraldehyde:Nad+ Oxidoreductase | H2O + NAD + D-Glyceraldehyde => NADH + 2 H+ + Glycerate | cytosol | 1.2.1.3 | ftu:FTT_0552 | -

Subsystem: Glycerolipid metabolism